Fluorobenzoate degradation - Microbacterium sp. HA-8
KEGG pathway mici00364
Organism: Microbacterium sp. HA-8 (Prokaryotes > Bacteria > Actinomycetota > Microbacterium)
Genes are placed on KEGG's reference pathway by orthology. The organism may not use every step.
Class: Metabolism > Xenobiotics biodegradation and metabolism

[Reactions]
* 3-Fluorocatechol => 2-Fluoro-cis,cis-muconate. 3-Fluorocatechol + Oxygen <=> 2-Fluoro-cis,cis-muconate (R08114, EC 1.13.11.1). Catalysed by catechol 1,2-dioxygenase: catA (AB2L57_02310).
* 4-Fluorocatechol => 3-Fluoro-cis,cis-muconate. 4-Fluorocatechol + Oxygen <=> 3-Fluoro-cis,cis-muconate (R08115, EC 1.13.11.1). Catalysed by catechol 1,2-dioxygenase: catA.
